One subsystem of AGORA2 Lachnospiraceae bacterium 1 4 56FAA, a genome-scale metabolic model of Lachnospiraceae bacterium 1 4 56FAA, version 2.01: 7 reactions and 6 genes.
Reactions are grouped by the subsystem they have in other AGORA2 strains.

1. Cytidine Deaminase, EC 3.5.4.5
   Cytidine + H2O + H+ → Ammonium + Uridine  (cytoplasm)
   Genes: HMPREF0988_RS04670
   Rhea 16072; KEGG R01878; MetaNetX MNXR97039

2. Pyrimidine-Nucleoside Phosphorylase (Uracil), EC 2.4.2.2, 2.4.2.3
   phosphate + Uridine ⇌ alpha-D-Ribose 1-phosphate + uracil  (cytoplasm)
   Genes: HMPREF0988_RS04665
   Rhea 24391; KEGG R01876; MetaNetX MNXR103377

3. Deoxycytidine Deaminase, EC 3.5.4.5
   Deoxycytidine + H2O + H+ → Deoxyuridine + Ammonium  (cytoplasm)
   Genes: HMPREF0988_RS04670
   Rhea 13436; KEGG R02485; MetaNetX MNXR97207

4. Dihydropyrimidinase (5, 6-Dihydrouracil), EC 3.5.2.2
   5,6-dihydrouracil + H2O → N-carbamoyl-beta-alaninate + H+  (cytoplasm)
   Genes: HMPREF0988_RS13695
   Rhea 16124; KEGG R02269; MetaNetX MNXR97432

5. Dihydropyrimidinase (Dihydrothymine), EC 3.5.2.2
   5,6-dihydrothymine + H2O → 3-Ureidoisobutyrate + H+  (cytoplasm)
   Genes: HMPREF0988_RS13695
   MetaNetX MNXR97433

6. DUTP Diphosphatase, EC 3.6.1.-, 3.6.1.23, 3.6.1.9
   dUTP + H2O → dUMP + H+ + Diphosphate  (cytoplasm)
   Genes: HMPREF0988_RS05385 or HMPREF0988_RS01705
   Rhea 10251; KEGG R02100; MetaNetX MNXR97822

7. P1,P4-Bis(5-nucleosyl)-tetraphosphate nucleotidohydrolase, EC 3.6.1.17
   H2O + P1,P4-Bis(5-uridyl) tetraphosphate; UppppU ⇌ 2 H+ + UMP + UTP  (cytoplasm)
   Genes: HMPREF0988_RS05080
   MetaNetX MNXR73713

Subsystem: Pyrimidine catabolism